model_spneumoniaeR6 (BioSystemsUM/biomeneco): 2-Oxocarboxylic acid metabolism
Organism: an organism or community that the file does not name
17 reactions and 12 genes.

reaction | equation | compartment | EC | gene rule | PMID
(2R,3S)-3-Isopropylmalate+NAD+=>(2S)-2-Isopropyl-3-oxosuccinate+NADH+H+ | (2R,3S)-3-Isopropylmalate + NAD+ → NADH + (2S)-2-Isopropyl-3-oxosuccinate + H+ | inlasmic | 1.1.1.85 | leuB | -
(2S)-2-Isopropyl-3-oxosuccinate=>4-Methyl-2-oxopentanoate+CO2 | (2S)-2-Isopropyl-3-oxosuccinate → 4-Methyl-2-oxopentanoate + CO2 | inlasmic | 1.1.1.85 | leuB or spr1140 | -
4-Methyl-2-oxopentanoate+L-Glutamate=>L-Leucine+2-Oxoglutarate | 4-Methyl-2-oxopentanoate + L-Glutamate → 2-Oxoglutarate + L-Leucine | inlasmic | 2.6.1.42, 2.6.1.6 | ilvE | -
L-Phenylalanine+2-Oxoglutarate<=>Phenylpyruvate+L-Glutamate | 2-Oxoglutarate + L-Phenylalanine ⇌ Phenylpyruvate + L-Glutamate | inlasmic | 2.6.1.1, 2.6.1.5, 2.6.1.57, 2.6.1.9 | aspC or spr1404 or aspB | -
(S)-3-Methyl-2-oxopentanoicacid+L-Glutamate=>L-Isoleucine+2-Oxoglutarate | (S)-3-Methyl-2-oxopentanoic acid + L-Glutamate → 2-Oxoglutarate + L-Isoleucine | inlasmic | 2.6.1.42 | ilvE | -
Oxaloacetate+L-Glutamate=>L-Aspartate+2-Oxoglutarate | Oxaloacetate + L-Glutamate → 2-Oxoglutarate + L-Aspartate | inlasmic | 2.6.1.1 | spr1404 or aspC or aspB | -
ATP+L-Aspartate=>ADP+4-Phospho-L-aspartate | L-Aspartate + ATP → 4-Phospho-L-aspartate + ADP | inlasmic | 2.7.2.4 | lysC | -
4-Phospho-L-aspartate+NADPH+H+=>L-Aspartate4-semialdehyde+Orthophosphate+NADP+ | H+ + 4-Phospho-L-aspartate + NADPH → NADP+ + L-Aspartate 4-semialdehyde + Orthophosphate | inlasmic | 1.2.1.11 | asd | -
3-Methyl-2-oxobutanoicacid+L-Glutamate=>L-Valine+2-Oxoglutarate | 3-Methyl-2-oxobutanoic acid + L-Glutamate → L-Valine + 2-Oxoglutarate | inlasmic | 2.6.1.42, 2.6.1.6 | ilvE | -
(R)-2,3-Dihydroxy-3-methylpentanoate+NADP+<=>(R)-3-Hydroxy-3-methyl-2-oxopentanoate+NADPH+H+ | NADP+ + (R)-2,3-Dihydroxy-3-methylpentanoate ⇌ H+ + NADPH + (R)-3-Hydroxy-3-methyl-2-oxopentanoate | inlasmic | 1.1.1.86 | ilvC | -
(S)-2-Aceto-2-hydroxybutanoate<=>(R)-3-Hydroxy-3-methyl-2-oxopentanoate | (S)-2-Aceto-2-hydroxybutanoate ⇌ (R)-3-Hydroxy-3-methyl-2-oxopentanoate | inlasmic | 1.1.1.86, 5.4.99.3 | ilvC | -
(R)-2,3-Dihydroxy-3-methylpentanoate=>(S)-3-Methyl-2-oxopentanoicacid+H2O | (R)-2,3-Dihydroxy-3-methylpentanoate → H2O + (S)-3-Methyl-2-oxopentanoic acid | inlasmic | 4.2.1.9 | ilvD | -
Pyruvate+2-Oxobutanoate=>(S)-2-Aceto-2-hydroxybutanoate+CO2 | Pyruvate + 2-Oxobutanoate → (S)-2-Aceto-2-hydroxybutanoate + CO2 | inlasmic | 2.2.1.6 | ilvB and ilvH | -
2Pyruvate=>(S)-2-Acetolactate+CO2 | 2 Pyruvate → (S)-2-Acetolactate + CO2 | inlasmic | 2.2.1.6 | ilvB and ilvH | -
(S)-2-Acetolactate=>3-Hydroxy-3-methyl-2-oxobutanoicacid | (S)-2-Acetolactate → 3-Hydroxy-3-methyl-2-oxobutanoic acid | inlasmic | 1.1.1.86, 5.4.99.3 | ilvC | -
3-Hydroxy-3-methyl-2-oxobutanoicacid+NADPH+H+=>(R)-2,3-Dihydroxy-3-methylbutanoate+NADP+ | 3-Hydroxy-3-methyl-2-oxobutanoic acid + H+ + NADPH → NADP+ + (R)-2,3-Dihydroxy-3-methylbutanoate | inlasmic | 1.1.1.86 | ilvC | -
(R)-2,3-Dihydroxy-3-methylbutanoate=>3-Methyl-2-oxobutanoicacid+H2O | (R)-2,3-Dihydroxy-3-methylbutanoate → H2O + 3-Methyl-2-oxobutanoic acid | inlasmic | 4.2.1.9 | ilvD | -